Galactose metabolism in Escherichia coli (strain ATCC 9637 / CCM 2024 / DSM 1116 / NCIMB 8666 / NRRL B-766 / W)
Subsystem of Path2Models BMID000000142511, a genome-scale metabolic model of Escherichia coli (strain ATCC 9637 / CCM 2024 / DSM 1116 / NCIMB 8666 / NRRL B-766 / W). It holds 35 reactions and 48 genes.
The model assigns no subsystems; reactions are grouped by the KEGG pathway of their KEGG reaction, so a group may be only a fragment of its pathway. Arrows are two-way because the pipeline did not curate directions.

reaction | equation | compartment | EC | gene rule | PMID
alpha-D-Glucose 1-phosphate 1,6-phosphomutase | alpha-D-glucose 6-phosphate(2-) <=> alpha-D-glucose 1-phosphate(2-) | intracellular | 5.4.2.10, 5.4.2.2, 5.4.2.5, 5.4.2.6, 5.4.2.8 | WFL_03640 or MetaCyc_GJE5_740_MONOMER or MetaCyc_GJE5_2885_MONOMER | -
UTP:alpha-D-glucose-1-phosphate uridylyltransferase | H(+) + diphosphate(3-) + UDP-D-glucose(2-) <=> H(+) + UTP (3-) + alpha-D-glucose 1-phosphate(2-) | intracellular | 2.7.7.9 | WFL_06480 or WFL_10770 or MetaCyc_GJE5_1325_MONOMER or MetaCyc_GJE5_2196_MONOMER | -
UDP-glucose:alpha-D-galactose-1-phosphate uridylyltransferase | alpha-D-galactose 1-phosphate(2-) + UDP-D-glucose(2-) <=> alpha-D-glucose 1-phosphate(2-) + UDP-alpha-D-galactose | intracellular | 2.7.7.12 | WFL_03940 or MetaCyc_GJE5_812_MONOMER | -
UDP-glucose 4-epimerase | UDP-D-glucose(2-) <=> UDP-alpha-D-galactose | intracellular | 5.1.3.2 | WFL_03945 or WFL_10740 or MetaCyc_GJE5_813_MONOMER | -
UTP:alpha-D-galactose-1-phosphate uridylyltransferase | H(+) + diphosphate(3-) + UDP-alpha-D-galactose <=> H(+) + UTP (3-) + alpha-D-galactose 1-phosphate(2-) | intracellular | 2.7.7.10 | WFL_03940 or MetaCyc_GJE5_812_MONOMER | -
ATP:D-galactose 1-phosphotransferase | H(+) + alpha-D-galactose 1-phosphate(2-) + ADP <=> ATP + D-galactopyranose | intracellular | 2.7.1.6 | WFL_03935 | -
R03634 | raffinose + D-galactopyranose <=> stachyose + H2O | intracellular | 3.2.1.22 | WFL_21790 | -
Stachyose fructohydrolase | stachyose + H2O <=> beta-D-fructofuranose + manninotriose | intracellular | 3.2.1.26 | WFL_12735 | -
R05549 | melibiose + D-galactopyranose <=> manninotriose + H2O | intracellular | 3.2.1.22 | WFL_21790 | -
sucrose glucohydrolase | sucrose + H2O <=> beta-D-fructofuranose + D-glucopyranose | intracellular | 3.2.1.10, 3.2.1.20, 3.2.1.26, 3.2.1.48 | WFL_02330 or WFL_20375 | -
Raffinose fructohydrolase | H2O + raffinose <=> melibiose + beta-D-fructofuranose | intracellular | 3.2.1.26 | WFL_12735 | -
melibiose galactohydrolase | melibiose + H2O <=> D-glucopyranose + D-galactopyranose | intracellular | 3.2.1.20, 3.2.1.22 | WFL_21790 | -
Raffinose galactohydrolase | H2O + raffinose <=> sucrose + D-galactopyranose | intracellular | 3.2.1.22 | WFL_21790 | -
Galactosylglycerol galactohydrolase | H2O + 3-beta-D-galactosyl-sn-glycerol <=> alditol + D-galactopyranose | intracellular | 3.2.1.22 | WFL_21790 | -
Epimelibiose galactohydrolase | H2O + Epimelibiose <=> D-mannopyranose + D-galactopyranose | intracellular | 3.2.1.22 | WFL_21790 | -
Melibiitol galactohydrolase | H2O + 1-O-β-D-glucopyranosyl-D-mannitol <=> D-glucitol + D-galactopyranose | intracellular | 3.2.1.22 | WFL_21790 | -
3-O-alpha-D-Galactosyl-1D-myo-inositol galactohydrolase | H2O + alpha-D-galactosyl-(1->3)-1D-myo-inositol <=> myo-inositol + D-galactopyranose | intracellular | 3.2.1.22 | WFL_21790 | -
Lactose galactohydrolase | H2O + lactose <=> D-galactopyranose + alpha-D-glucose | intracellular | 3.2.1.108, 3.2.1.23 | WFL_02075 or WFL_16335 or WFL_16340 | -
ATP:alpha-D-glucose 6-phosphotransferase | H(+) + alpha-D-glucose 6-phosphate(2-) + ADP <=> ATP + alpha-D-glucose | intracellular | 2.7.1.1, 2.7.1.2 | WFL_12860 | -
alpha-D-Glucose 6-phosphate phosphohydrolase | H2O + alpha-D-glucose 6-phosphate(2-) <=> phosphate + alpha-D-glucose | intracellular | 3.1.3.9 | WFL_12860 | -
Galactan galactohydrolase | H2O + galactan <=> galactan + D-galactopyranose | intracellular | 3.2.1.23 | WFL_02075 | -
UTP:D-Tagatose 6-phosphate 1-phosphotransferase | 2 H(+) + D-tagatose 1,6-bisphosphate + UDP <=> UTP (3-) + D-tagatofuranose 6-phosphate(2-) | intracellular | 2.7.1.11 | WFL_09270 or WFL_20810 | -
Galactitol-1-phosphate:NAD oxidoreductase | H(+) + NADH(2-) + D-tagatofuranose 6-phosphate(2-) <=> galactitol 1-phosphate + NAD(+) | intracellular | 1.1.1.-, 1.1.1.251 | WFL_11215 | -
Protein-N(pai)-phosphohistidine:sugar N(pai)-phosphotransferase | 2 H(+) + galactitol 1-phosphate + Protein histidine <=> galactitol + Protein N(pi)-phospho-L-histidine | intracellular | 2.7.1.69 | WFL_11220 or WFL_11225 or WFL_11230 | -
Protein-N(pai)-phosphohistidine:N-Acetyl-D-galactosamine N(pai)-phosphotransferase | 2 H(+) + Protein histidine + N-acetyl-D-galactosamine 6-phosphate <=> N-acetyl-D-galactosamine + Protein N(pi)-phospho-L-histidine | intracellular | 2.7.1.69 | WFL_16645 or WFL_16650 or WFL_16655 or WFL_16660 | -
Protein-N(pai)-phosphohistidine:D-Galactosamine N(pai)-phosphotransferase | 2 H(+) + D-galactosamine 6-phosphate + Protein histidine <=> Protein N(pi)-phospho-L-histidine + D-Chondrosamine | intracellular | 2.7.1.69 | WFL_16660 or WFL_16680 or WFL_16685 or WFL_16690 | -
ATP:D-tagatose-6-phosphate 1-phosphotransferase | H(+) + D-tagatose 1,6-bisphosphate + ADP <=> ATP + D-tagatofuranose 6-phosphate(2-) | intracellular | 2.7.1.11, 2.7.1.144, 2.7.1.145, 2.7.1.56 | WFL_09270 or WFL_20810 | -
CTP:D-Tagatose 6-phosphate 1-phosphotransferase | 2 H(+) + D-tagatose 1,6-bisphosphate + CDP <=> CTP(3-) + D-tagatofuranose 6-phosphate(2-) | intracellular | 2.7.1.11 | WFL_09270 or WFL_20810 | -
ITP:D-Tagatose 6-phosphate 1-phosphotransferase | 2 H(+) + D-tagatose 1,6-bisphosphate + IDP <=> ITP(3-) + D-tagatofuranose 6-phosphate(2-) | intracellular | 2.7.1.11 | WFL_09270 or WFL_20810 | -
R08365 | H(+) + H2O + D-galactosamine 6-phosphate <=> H(+) + NH4(+) + D-tagatofuranose 6-phosphate(2-) | intracellular | 3.5.99.-, 5.3.1.- | WFL_16695 | -
D-tagatose 1,6-bisphosphate D-glyceraldehyde-3-phosphate-lyase (glycerone-phosphate-forming) | D-tagatose 1,6-bisphosphate <=> D-glyceraldehyde 3-phosphate + glycerone phosphate | intracellular | 4.1.2.40 | WFL_11235 or WFL_11240 or WFL_16640 or WFL_16675 or MetaCyc_GJE5_2293_MONOMER | -
2-dehydro-3-deoxy-D-galactonate-6-phosphate D-glyceraldehyde-3-phosphate-lyase (pyruvate-forming) | pyruvate + D-glyceraldehyde 3-phosphate <=> 6-phosphonato-2-dehydro-3-deoxy-D-galactate(3-) | intracellular | 4.1.2.21 | WFL_19510 or MetaCyc_GJE5_3982_MONOMER | -
ATP:2-dehydro-3-deoxy-galactonokinase | H(+) + ADP + 6-phosphonato-2-dehydro-3-deoxy-D-galactate(3-) <=> 2-dehydro-3-deoxy-D-galactonate + ATP | intracellular | 2.7.1.58 | WFL_19515 or MetaCyc_GJE5_3983_MONOMER | -
D-Galactonate hydro-lyase | D-galactonate <=> 2-dehydro-3-deoxy-D-galactonate + H2O | intracellular | 4.2.1.6 | WFL_19505 or MetaCyc_GJE5_3981_MONOMER | -
N-acetyl-D-galactosamine 6-phosphate amidohydrolase | H2O + N-acetyl-D-galactosamine 6-phosphate <=> acetate + D-galactosamine 6-phosphate | intracellular | 3.5.1.25 | WFL_16665 or MetaCyc_GJE5_3397_MONOMER | -